One subsystem of M_xanthus_V3_hdca_efflux_Alone_C (BondonMickael/M_xanthus-E_coli-Predation), a genome-scale metabolic model of an organism or community that the file does not name: 12 reactions and 11 genes.
The model file names no subsystems; reactions are grouped by the subsystem or pathway that their identifiers have in BiGG, VMH, KEGG or MetaCyc, so a group may be only a fragment of its pathway.

1. Pyruvate:carbon-dioxide ligase (ADP-forming), EC 6.4.1.1
   ATP + H2CO3 + Pyruvate ⇌ ADP + H+ + Oxaloacetate + Phosphate  (cytosol)
   Genes: MXAN_3881

2. (S)-malate:NAD+ oxidoreductase, EC 1.1.1.299, 1.1.1.37
   L-Malate + NAD ⇌ H+ + NADH + Oxaloacetate  (cytosol)
   Genes: MXAN_3538

3. acetyl-CoA:oxaloacetate C-acetyltransferase (thioester-hydrolysing) [c], EC 2.3.3.1, 2.3.3.3, 4.1.3.7, 2.3.3.16
   Citrate + CoA + H+ ⇌ Acetyl-CoA + H2O + Oxaloacetate  (cytosol)
   Genes: MXAN_3519

4. Succinate:CoA ligase (ADP-forming), EC 6.2.1.5
   ATP + CoA + Succinate ⇌ ADP + Phosphate + Succinyl-CoA  (cytosol)
   Genes: MXAN_3541 and MXAN_3542

5. succinyl-CoA:enzyme N6-(dihydrolipoyl)lysine S-succinyltransferase, EC 2.3.1.61
   Dihydrolipoamide + Succinyl-CoA ⇌ CoA + S-Succinyldihydrolipoamide  (cytosol)
   Genes: MXAN_6036

6. 3-Carboxy-1-hydroxypropyl-ThPP:lipoamde, EC 1.2.4.2
   3-Carboxy-1-hydroxypropyl-ThPP + Lipoamide ⇌ S-Succinyldihydrolipoamide + TPP  (cytosol)
   Genes: MXAN_6035

7. 2-Oxoglutarate:Thiamin diphosphate 2-oxidoreductase(decarboxylating, EC 1.2.4.2
   2-Oxoglutarate + H+ + TPP ⇌ 3-Carboxy-1-hydroxypropyl-ThPP + CO2  (cytosol)
   Genes: MXAN_6035

8. (S)-malate hydro-lyase (fumarate-forming) [c], EC 4.2.1.2
   L-Malate ⇌ Fumarate + H2O  (cytosol)
   Genes: MXAN_3162 or MXAN_6439

9. Isocitrate:NADP+ oxidoreductase (decarboxylating), EC 1.1.1.42
   Isocitrate + NADP ⇌ H+ + NADPH + Oxalosuccinate  (cytosol)
   Genes: MXAN_3537

10. oxalosuccinate carboxy-lyase (2-oxoglutarate-forming) [c], EC 4.1.1.-, 1.1.1.42
   H+ + Oxalosuccinate → 2-Oxoglutarate + CO2  (cytosol)
   Genes: MXAN_3537

11. isocitrate hydro-lyase (cis-aconitate-forming) [c], EC 4.2.1.3
   Isocitrate ⇌ cis-Aconitate + H2O  (cytosol)
   Genes: MXAN_1363

12. citrate hydro-lyase (cis-aconitate-forming) [c], EC 4.2.1.4, 4.2.1.3
   Citrate ⇌ cis-Aconitate + H2O  (cytosol)
   Genes: MXAN_1363

Genes: MXAN_3537, MXAN_6035, MXAN_3881, MXAN_6036, MXAN_3538, MXAN_3541, MXAN_3542, MXAN_3162, MXAN_6439, MXAN_1363, MXAN_3519

Subsystem: Citrate cycle (TCA cycle)